Murein Biosynthesis in Vibrio genomosp F10 str ZF 129
Subsystem of EMBL GEMs Vibrio genomosp F10 str ZF 129, a genome-scale metabolic model of Vibrio genomosp F10 str ZF 129. It holds 12 reactions and 7 genes.
The model file names no subsystems; reactions are grouped by the subsystem or pathway that their identifiers have in BiGG, VMH, KEGG or MetaCyc, so a group may be only a fragment of its pathway.

1. Murein D,D-carboxypeptidase (murein5p3p) (periplasm), EC 3.4.16.4
   H2O + Two linked disacharide pentapeptide and tripeptide murein units (uncrosslinked, middle of chain) -> D-Alanine + Two linked disacharide tetrapeptide and tripeptide murein units (uncrosslinked, middle of chain)  (periplasm)
   Genes: WP_017038849.1 or WP_017040789.1

2. Murein L,D-carboxypeptidase (murein4p3p) (periplasm), EC 3.4.17.13
   H2O + Two linked disacharide tetrapeptide and tripeptide murein units (uncrosslinked, middle of chain) -> D-Alanine + Two linked disacharide tripeptide murein units (uncrosslinked, middle of chain)  (periplasm)

3. Murein polymerizing transglycosylase
   2 Undecaprenyl-diphospho-N-acetylmuramoyl-(N-acetylglucosamine)-L-ala-D-glu-meso-2,6-diaminopimeloyl-D-ala-D-ala [cytosol] -> 2 H+ [cytosol] + 2 Undecaprenyl diphosphate [cytosol] + Two linked disacharide pentapeptide murein units (uncrosslinked, middle of chain) [periplasm]
   Genes: WP_017040805.1 or WP_038126551.1 or (WP_017039768.1 and WP_017040805.1) or (WP_017039768.1 and WP_038126551.1)

4. Murein crosslinking transpeptidase 1A:(A2pm->D-ala) (periplasm)
   Two linked disacharide pentapeptide murein units (uncrosslinked, middle of chain) -> D-Alanine + Two disacharide linked murein units, pentapeptide crosslinked tetrapeptide (A2pm->D-ala) (middle of chain)  (periplasm)
   Genes: WP_017039464.1 or WP_017040805.1 or WP_017041431.1 or WP_038126551.1

5. Murein D,D-carboxypeptidase (murein5px4p) (periplasm), EC 3.4.16.4
   H2O + Two disacharide linked murein units, pentapeptide crosslinked tetrapeptide (A2pm->D-ala) (middle of chain) -> D-Alanine + Two disacharide linked murein units, tetrapeptide corsslinked tetrapeptide (A2pm->D-ala) (middle of chain)  (periplasm)
   Genes: WP_017038849.1 or WP_017040789.1

6. Murein L,D-carboxypeptidase (murein5px4p) (periplasm), EC 3.4.17.13
   H2O + Two disacharide linked murein units, pentapeptide crosslinked tetrapeptide (A2pm->D-ala) (middle of chain) -> D-Alanyl-D-alanine + Two disacharide linked murein units, tripeptide crosslinked tetrapeptide (A2pm->D-ala) (middle of chain)  (periplasm)

7. Murein crosslinking transpeptidase 1B:(A2pm->A2pm) (periplasm)
   Two linked disacharide pentapeptide murein units (uncrosslinked, middle of chain) -> D-Alanyl-D-alanine + Two disacharide linked murein units, pentapeptide corsslinked tripeptide (A2pm->A2pm) (middle of chain)  (periplasm)
   Genes: WP_017040805.1 or WP_038126551.1

8. Murein D,D-carboxypeptidase (murein5p5p) (periplasm), EC 3.4.16.4
   H2O + Two linked disacharide pentapeptide murein units (uncrosslinked, middle of chain) -> D-Alanine + Two linked disacharide pentapeptide and tetrapeptide murein units (uncrosslinked, middle of chain)  (periplasm)
   Genes: WP_017038849.1 or WP_017040789.1

9. Murein D,D-carboxypeptidase (murein5p4p) (periplasm), EC 3.4.16.4
   H2O + Two linked disacharide pentapeptide and tetrapeptide murein units (uncrosslinked, middle of chain) -> D-Alanine + Two linked disacharide tetrapeptide murein units (uncrosslinked, middle of chain)  (periplasm)
   Genes: WP_017038849.1 or WP_017040789.1

10. Murein polymerizing transglycosylase 2 (three linked units)
   Undecaprenyl-diphospho-N-acetylmuramoyl-(N-acetylglucosamine)-L-ala-D-glu-meso-2,6-diaminopimeloyl-D-ala-D-ala [cytosol] + Two linked disacharide pentapeptide murein units (uncrosslinked, middle of chain) [periplasm] -> H+ [cytosol] + Undecaprenyl diphosphate [cytosol] + Three linked disacharide pentapeptide murein units (uncrosslinked, middle of chain) [periplasm]
   Genes: WP_017040805.1 or WP_038126551.1 or (WP_017039768.1 and WP_017040805.1) or (WP_017039768.1 and WP_038126551.1)

11. Murein crosslinking transpeptidase 1A:(A2pm->D-ala) (periplasm)
   Three linked disacharide pentapeptide murein units (uncrosslinked, middle of chain) -> 2 D-Alanine + Three disacharide linked murein units (pentapeptide crosslinked tetrapeptide (A2pm->D-ala) tetrapeptide corsslinked tetrapeptide (A2pm->D-ala)) (middle of chain)  (periplasm)
   Genes: WP_017039464.1 or WP_017040805.1 or WP_017041431.1 or WP_038126551.1

12. Murein D,D-carboxypeptidase (murein5px4px4p) (periplasm), EC 3.4.16.4
   H2O + Three disacharide linked murein units (pentapeptide crosslinked tetrapeptide (A2pm->D-ala) tetrapeptide corsslinked tetrapeptide (A2pm->D-ala)) (middle of chain) -> D-Alanine + Three disacharide linked murein units (tetrapeptide crosslinked tetrapeptide (A2pm->D-ala) & tetrapeptide corsslinked tetrapeptide (A2pm->D-ala)) (middle of chain)  (periplasm)
   Genes: WP_017038849.1 or WP_017040789.1